One subsystem of EMBL GEMs Dolosigranulum pigrum ATCC 51524, a genome-scale metabolic model of Dolosigranulum pigrum ATCC 51524: 14 reactions and 1 gene.
The model file names no subsystems; reactions are grouped by the subsystem or pathway that their identifiers have in BiGG, VMH, KEGG or MetaCyc, so a group may be only a fragment of its pathway.

- D-Arabinose 5-phosphate + H2O + Phosphoenolpyruvate → 3-Deoxy-D-manno-octulosonate 8-phosphate + Phosphate in the cytosol. 3-deoxy -D-manno-octulosonic -acid 8-phosphate synthase (EC 2.5.1.55), no gene assigned.
- H2O + 3-Deoxy-D-manno-octulosonate 8-phosphate → 3-Deoxy-D-manno-2-octulosonate + Phosphate in the cytosol. 3-deoxy-manno-octulosonate-8-phosphatase (EC 3.1.3.45), no gene assigned.
- (R)-3-Hydroxytetradecanoyl-[acyl-carrier protein] + UDP-N-acetyl-D-glucosamine ⇌ Acyl carrier protein + UDP-3-O-(3-hydroxytetradecanoyl)-N-acetylglucosamine in the cytosol. UDP-N-acetylglucosamine acyltransferase (EC 2.3.1.129), no gene assigned.
- H2O + UDP-3-O-(3-hydroxytetradecanoyl)-N-acetylglucosamine → Acetate + UDP-3-O-(3-hydroxytetradecanoyl)-D-glucosamine in the cytosol. UDP-3-O-acetylglucosamine deacetylase (EC 3.5.1.108), no gene assigned.
- (R)-3-Hydroxytetradecanoyl-[acyl-carrier protein] + UDP-3-O-(3-hydroxytetradecanoyl)-D-glucosamine → Acyl carrier protein + H+ + UDP-2,3-bis(3-hydroxytetradecanoyl)glucosamine in the cytosol. UDP-3-O-(3-hydroxymyristoyl)glucosamine acyltransferase (EC 2.3.1.191), no gene assigned.
- 2,3-Bis(3-hydroxytetradecanoyl)-beta-D-glucosaminyl 1-phosphate + UDP-2,3-bis(3-hydroxytetradecanoyl)glucosamine → H+ + Lipid A Disaccharide + UDP in the cytosol. Lipid A disaccaride synthase (EC 2.4.1.182), no gene assigned.
- ATP + Lipid A Disaccharide → ADP + H+ + 2,3,2'3'-Tetrakis(beta-hydroxymyristoyl)-D-glucosaminyl-1,6-beta-D-glucosamine 1,4'-bisphosphate in the cytosol. Tetraacyldisaccharide 4'kinase (EC 2.7.1.130), no gene assigned.
- CMP-3-deoxy-D-manno-octulosonate + 2,3,2'3'-Tetrakis(beta-hydroxymyristoyl)-D-glucosaminyl-1,6-beta-D-glucosamine 1,4'-bisphosphate → CMP + H+ + KDO-lipid IV(A) in the cytosol. 3-deoxy-D-manno-octulosonic acid transferase (EC 2.4.99.12), no gene assigned.
- CMP-3-deoxy-D-manno-octulosonate + KDO-lipid IV(A) → CMP + H+ + KDO(2)-lipid IV(A) in the cytosol. 3-deoxy-D-manno-octulosonic acid transferase (EC 2.4.99.13), no gene assigned.
- Cis-hexadec-9-enoyl-[acyl-carrier protein] (n-C16:1) + KDO(2)-lipid IV(A) → Acyl carrier protein + KDO(2)-lipid IV(A) with palmitoleoyl in the cytosol. Endotoxin Synthesis (palmitoleoyl ACP), no gene assigned.
- KDO(2)-lipid IV(A) with palmitoleoyl + Myristoyl-ACP (n-C14:0ACP) → Acyl carrier protein + Cold adapted KDO(2)-lipid (A) in the cytosol. Endotoxin Synthesis (myristoyl transferase), no gene assigned.
- ATP [cytosol] + H2O [cytosol] + Cold adapted KDO(2)-lipid (A) [cytosol] → ADP [cytosol] + H+ [cytosol] + Phosphate [cytosol] + Cold adapted KDO(2)-lipid (A) [periplasm]. Lipid (cold) A transport via ABC system (periplasm), encoded by WP_004636202.1.
- Cold adapted KDO(2)-lipid (A) [periplasm] → Cold adapted KDO(2)-lipid (A) [extracellular space]. Cold lipid A transport via vector (periplasm to extracellular), no gene assigned.
- H2O + UDP-2,3-bis(3-hydroxytetradecanoyl)glucosamine → 2 H+ + 2,3-Bis(3-hydroxytetradecanoyl)-beta-D-glucosaminyl 1-phosphate + UMP in the cytosol. UDP-sugar hydrolase (EC 3.6.1.54), no gene assigned.

Subsystem: Lipopolysaccharide Biosynthesis / Recycling